Geraniol degradation in Lactiplantibacillus plantarum subsp. plantarum
Subsystem of Lactobacillus plantarum subsp. plantarum P-8 (Tjmoutinho/Lactobacillus), a genome-scale metabolic model of Lactiplantibacillus plantarum subsp. plantarum. It holds 4 reactions and 2 genes.
The model file names no subsystems; reactions are grouped by the subsystem or pathway that their identifiers have in BiGG, VMH, KEGG or MetaCyc, so a group may be only a fragment of its pathway.

1. rxn07875 (rxn07875_c), EC 1.2.1.-, 1.2.1.86
   H2O + NAD + Geranial <-> NADH + 2 H+ + Geranic acid  (cytosol)
   Genes: 767468__SBML_DOT0SBML_DOT__peg_._2119

2. 3-hydroxy-3-(4-methylpent-3-en-1-yl)glutaryl-CoA acetate-lyase (7-methyl-3-oxooct-6-enoyl-CoA-forming) (rxn07879_c), EC 4.1.3.26, 4.1.3.4
   3-Hydroxy-3-(4-methylpent-3-en-1-yl)glutaryl-CoA <-> Acetate + 7-Methyl-3-oxo-6-octenoyl-CoA  (cytosol)
   Genes: 767468__SBML_DOT0SBML_DOT__peg_._2888

3. rxn07876 (rxn07876_c), EC 1.2.1.-
   H2O + NAD + (R)-(+)-Citronellal <-> NADH + 2 H+ + Citronellate  (cytosol)
   Genes: 767468__SBML_DOT0SBML_DOT__peg_._2119

4. rxn07885 (rxn07885_c), EC 1.2.1.-
   H2O + NAD + (S)-(-)-Citronellal <-> NADH + 2 H+ + Citronellate  (cytosol)
   Genes: 767468__SBML_DOT0SBML_DOT__peg_._2119